One subsystem of Lactobacillus crispatus strain UMNLC25 (Tjmoutinho/Lactobacillus), a genome-scale metabolic model of Lactobacillus crispatus: 8 reactions and 7 genes.
The model file names no subsystems; reactions are grouped by the subsystem or pathway that their identifiers have in BiGG, VMH, KEGG or MetaCyc, so a group may be only a fragment of its pathway.

1. Nicotinamide amidohydrolase, EC 3.5.1.19, 3.5.1.4
   H2O + Nicotinamide => NH3 + Niacin  (cytosol)
   Genes: 47770__SBML_DOTXSBML_DOT__peg_._161

2. Nicotinate D-ribonucleotide:diphosphate phosphoribosyltransferase, EC 2.4.2.11
   PPi + Nicotinate ribonucleotide <=> PRPP + Niacin  (cytosol)
   Genes: 47770__SBML_DOTXSBML_DOT__peg_._234

3. Nicotinate-nucleotide:pyrophosphate phosphoribosyltransferase (carboxylating), EC 2.4.2.19
   H+ + PRPP + Quinolinate => CO2 + PPi + Nicotinate ribonucleotide  (cytosol)
   Genes: 47770__SBML_DOTXSBML_DOT__peg_._1262

4. ATP:nicotinamide-nucleotide adenylyltransferase, EC 2.7.7.1, 2.7.7.18
   ATP + Nicotinate ribonucleotide <=> PPi + Deamido-NAD  (cytosol)
   Genes: 47770__SBML_DOTXSBML_DOT__peg_._584 or 47770__SBML_DOTXSBML_DOT__peg_._584

5. deamido-NAD+:ammonia ligase (AMP-forming), EC 6.3.1.5, 6.3.5.1
   ATP + NH3 + Deamido-NAD => NAD + PPi + AMP + 2 H+  (cytosol)
   Genes: 47770__SBML_DOTXSBML_DOT__peg_._233

6. ATP:N-ribosylnicotinamide 5'-phosphotransferase, EC 2.7.1.22
   ATP + N-Ribosylnicotinamide <=> ADP + H+ + Nicotinamide ribonucleotide  (cytosol)
   Genes: 47770__SBML_DOTXSBML_DOT__peg_._1733

7. ATP:nicotinamide-nucleotide adenylyltransferase, EC 2.7.7.1, 2.7.7.18
   ATP + Nicotinamide ribonucleotide <=> NAD + PPi  (cytosol)
   Genes: 47770__SBML_DOTXSBML_DOT__peg_._584

8. ATP:NAD+ 2'-phosphotransferase, EC 2.7.1.23
   ATP + NAD <=> NADP + ADP + H+  (cytosol)
   Genes: 47770__SBML_DOTXSBML_DOT__peg_._322

Subsystem: Nicotinate and nicotinamide metabolism